Lactobacillus plantarum strain LZ95 (Tjmoutinho/Lactobacillus): Lysine biosynthesis
Organism: Lactiplantibacillus plantarum
7 reactions and 4 genes.
The model file names no subsystems; reactions are grouped by the subsystem or pathway that their identifiers have in BiGG, VMH, KEGG or MetaCyc, so a group may be only a fragment of its pathway.

1. N6-Acetyl-LL-2,6-diaminoheptanedioate amidohydrolase (rxn01972_c), EC 3.5.1.47
   H2O + N-acetyl-LL-2,6-diaminopimelate ⇌ Acetate + LL-2,6-Diaminopimelate  (cytosol)
   Genes: 1590_._175_._peg_._1434

2. LL-2,6-Diaminoheptanedioate 2-epimerase (rxn01974_c), EC 5.1.1.7
   LL-2,6-Diaminopimelate ⇌ meso-2,6-Diaminopimelate  (cytosol)
   Genes: 1590_._175_._peg_._1509

3. meso-2,6-diaminoheptanedioate carboxy-lyase (L-lysine-forming) (rxn00313_c), EC 4.1.1.20
   H+ + meso-2,6-Diaminopimelate ⇌ CO2 + L-Lysine  (cytosol)
   Genes: 1590_._175_._peg_._1903

4. UDP-N-acetylmuramoyl-L-alanyl-D-glutamate:(L)-meso-2,6-diaminoheptanedioate gamma-ligase (ADP-forming) (rxn02011_c), EC 6.3.2.13
   ATP + meso-2,6-Diaminopimelate + UDP-N-acetylmuramoyl-L-alanyl-D-glutamate → ADP + Phosphate + H+ + UDP-N-acetylmuramoyl-L-alanyl-D-gamma-glutamyl-meso-2-6-diaminopimelate  (cytosol)

5. UDP-N-acetylmuramoyl-L-alanyl-D-glutamyl-meso-2,6-diaminoheptanedioate:D-alanyl-D-alanine ligase(ADP-forming) (rxn03164_c), EC 6.3.2.10, 6.3.2.15
   ATP + Ala-Ala + UDP-N-acetylmuramoyl-L-alanyl-D-gamma-glutamyl-meso-2-6-diaminopimelate → ADP + Phosphate + H+ + UDP-N-acetylmuramoyl-L-alanyl-D-glutamyl-6-carboxy-L-lysyl-D-alanyl- D-alanine  (cytosol)

6. rxn03012 (rxn03012_c), EC 3.5.99.-
   L-2-Amino-6-oxopimelate → H2O + H+ + tetrahydrodipicolinate  (cytosol)

7. Acetyl-CoA:L-2,3,4,5-tetrahydrodipicolinate N2-acetyltransferase (rxn03030_c), EC 2.3.1.89
   H2O + Acetyl-CoA + tetrahydrodipicolinate ⇌ CoA + L-2-Acetamido-6-oxopimelate  (cytosol)
   Genes: 1590_._175_._peg_._1433